# Cardiolipin Biosynthesis CL(16:0/18:0/18:0/18:1(9Z)) (SMP0080946, PW081962)

Organism: Arabidopsis thaliana
Category: Metabolic

## Description
Cardiolipin (CL) is an important component of the inner mitochondrial membrane, and it is essential for the optimal function of numerous enzymes that are involved in mitochondrial energy metabolism (Wikipedia). Cardiolipin biosynthesis occurs mainly in the mitochondria. All membrane-localized enzymes are coloured dark green in the image. First, dihydroxyacetone phosphate (or glycerone phosphate) from glycolysis is used by the chloroplastic enzyme glycerol-3-phosphate dehydrogenase [NAD(+)] to synthesize sn-glycerol 3-phosphate. Second, the mitochondrial enzyme glycerol-3-phosphate acyltransferase esterifies an acyl-group to the sn-1 position of sn-glycerol 3-phosphate to form 1-acyl-sn-glycerol 3-phosphate (lysophosphatidic acid or LPA). Third, the enzyme 1-acyl-sn-glycerol-3-phosphate acyltransferase converts LPA into phosphatidic acid (PA or 1,2-diacyl-sn-glycerol 3-phosphate) by esterifying an acyl-group to the sn-2 position of the glycerol backbone. PA is then transferred to the inner mitochondrial membrane to continue cardiolipin synthesis. Fourth, magnesium-dependent phosphatidate cytidylyltransferase catalyzes the conversion of PA into CDP-diacylglycerol. Fifth, CDP-diacylglycerol--glycerol-3-phosphate 3-phosphatidyltransferase synthesizes phosphatidylglycerophosphate (PGP). Sixth, phosphatidylglycerophosphatase and protein-tyrosine phosphatase dephosphorylates PGP to form phosphatidylglycerol (PG). Last, cardiolipin synthase catalyzes the synthesis of cardiolipin by transferring a phosphatidyl group from a second CDP-diacylglycerol to PG. It requires a divalent metal cation cofactor.

## Steps
1. NADH + Dihydroxyacetone phosphate + Hydrogen Ion => NAD + Glycerol 3-phosphate; catalysed by Glycerol-3-phosphate dehydrogenase [NAD(+)], chloroplastic (DHAPRD)
2. Palmityl-CoA + Glycerol 3-phosphate => Coenzyme A + LPA(16:0/0:0); catalysed by glycerol-3-phosphate acyltransferase 1 (GPAT1)
3. Stearoyl-CoA + LPA(16:0/0:0) => Coenzyme A + PA(16:0/18:0); catalysed by 1-acyl-sn-glycerol-3-phosphate acyltransferase 3 (LPAT3)
4. Transport: PA(16:0/18:0) [Mitochondrial Outer Membrane] => PA(16:0/18:0) [Mitochondrial Inner Membrane]
5. Cytidine triphosphate + PA(16:0/18:0) => CDP-DG(16:0/18:0) + Pyrophosphate; catalysed by Phosphatidate cytidylyltransferase 1 (CDS1); EC 2.7.7.41
6. CDP-DG(16:0/18:0) + Glycerol 3-phosphate => Cytidine monophosphate + PGP(16:0/18:0); catalysed by CDP-diacylglycerol--glycerol-3-phosphate 3-phosphatidyltransferase 1, chloroplastic (PGP1); EC 2.7.8.5
7. Water + PGP(16:0/18:0) => PG(16:0/18:0) + Phosphate; catalysed by Putative dual specificity protein phosphatase DSP8 (AT2G35680)
8. CDP-DG(18:0/18:1(9Z)) + PG(16:0/18:0) => Cytidine monophosphate + CL(16:0/18:0/18:0/18:1(9Z)); catalysed by Cardiolipin synthase (CMP-forming), mitochondrial (CLS)

## Linked pathways
Glycolysis via Dihydroxyacetone phosphate

## Proteins
Cardiolipin synthase (CMP-forming), mitochondrial (CLS, Q93YW7); Phosphatidate cytidylyltransferase 1 (CDS1, O04928); 1-acyl-sn-glycerol-3-phosphate acyltransferase 3 (LPAT3, Q9SYC8); Putative dual specificity protein phosphatase DSP8 (AT2G35680, Q9ZQP1); glycerol-3-phosphate acyltransferase 1 (GPAT1, Q9SHJ5); CDP-diacylglycerol--glycerol-3-phosphate 3-phosphatidyltransferase 1, chloroplastic (PGP1, O80952); Glycerol-3-phosphate dehydrogenase [NAD(+)] 1, chloroplastic (DHAPRD, Q9SCX9)

## Metabolites
CDP-DG(16:0/18:0); CDP-DG(18:0/18:1(9Z)); CL(16:0/18:0/18:0/18:1(9Z)); Coenzyme A; Cytidine monophosphate; Cytidine triphosphate; Dihydroxyacetone phosphate; Glycerol 3-phosphate; Hydrogen Ion; LPA(16:0/0:0); NAD; NADH; PA(16:0/18:0); PG(16:0/18:0); PGP(16:0/18:0); Palmityl-CoA; Phosphate; Pyrophosphate; Stearoyl-CoA; Water

## References
PMID 22409430, PMID 22303259